One subsystem of Prevotella_bivia_DNF00320_RAST_fbamodel_SEED_model (opencobra/COBRA.papers), a genome-scale metabolic model of Prevotella bivia DNF00320: 7 reactions and 6 genes.
The model file names no subsystems; reactions are grouped by the subsystem or pathway that their identifiers have in BiGG, VMH, KEGG or MetaCyc, so a group may be only a fragment of its pathway.

- ATP + Ala-Ala + UDP-N-acetylmuramoyl-L-alanyl-gamma-D-glutamyl-L-lysine → ADP + Phosphate + H+ + UDPMurAc(oyl-L-Ala-D-gamma-Glu-L-Lys-D-Ala-D-Ala) in the cytosol_0. UDP-N-acetylmuramoyl-L-alanyl-D-glutamyl-L-lysine:alanyl-D-alanine (EC 6.3.2.10), encoded by Prevotella_bivia_DNF00320.RAST.CDS.989 or Prevotella_bivia_DNF00320.RAST.CDS.1617.
- Undecaprenylphosphate + UDPMurAc(oyl-L-Ala-D-gamma-Glu-L-Lys-D-Ala-D-Ala) ⇌ UMP + MurAc(oyl-L-Ala-D-gamma-Glu-L-Lys-D-Ala-D-Ala)-diphospho- undecaprenol in the cytosol_0. UDPMurAcoyl L Ala D gamma Glu L Lys D Ala D Ala undecaprenyl phosphate phospho N acetylmuramoyl pentapeptide transferase (EC 2.7.8.13), encoded by Prevotella_bivia_DNF00320.RAST.CDS.175.
- Undecaprenylphosphate + UDP-N-acetylmuramoyl-L-alanyl-D-glutamyl-6-carboxy-L-lysyl-D-alanyl- D-alanine ⇌ UMP + Undecaprenyl-diphospho-N-acetylmuramoyl-L-alanyl-D-glutamyl-meso-2-6-diaminopimeloyl-D-alanyl-D-alanine in the cytosol_0. UDP N acetylmuramoyl L alanyl gamma D glutamyl meso 2 6 diaminopimeloyl D alanyl D alanine undecaprenyl phosphate phospho N acetylmuramoyl pentapeptide transferase (EC 2.7.8.13), encoded by Prevotella_bivia_DNF00320.RAST.CDS.175.
- UDP-N-acetylglucosamine + Undecaprenyl-diphospho-N-acetylmuramoyl-L-alanyl-D-glutamyl-meso-2-6-diaminopimeloyl-D-alanyl-D-alanine ⇌ UDP + Undecaprenyl-diphospho-N-acetylmuramoyl--N-acetylglucosamine-L-ala-D-glu-meso-2-6-diaminopimeloyl-D-ala-D-ala in the cytosol_0. UDP N acetyl D glucosamine undecaprenyl diphospho N acetylmuramoyl L alanyl gamma D glutamyl meso 2 6 diaminopimeloyl D alanyl D alanine 4 beta N acetylglucosaminlytransferase (EC 2.4.1.227), encoded by Prevotella_bivia_DNF00320.RAST.CDS.180.
- UDP-N-acetylglucosamine + MurAc(oyl-L-Ala-D-gamma-Glu-L-Lys-D-Ala-D-Ala)-diphospho- undecaprenol ⇌ UDP + Undecaprenyl-diphospho-N-acetylmuramoyl-(N-acetylglucosamine)-L-alanyl-gamma-D-glutamyl-L-lysyl-D-alanyl-D-alanine in the cytosol_0. UDP N acetyl D glucosamine N acetyl alpha D muramyloyl L Ala gamma D Glu L Lys D Ala D Ala diphosphoundecaprenol 4 beta N acetylglucosaminlytransferase (EC 2.4.1.227), encoded by Prevotella_bivia_DNF00320.RAST.CDS.180.
- ATP + NH3 + Undecaprenyl-diphospho-N-acetylmuramoyl-(N-acetylglucosamine)-L-alanyl-gamma-D-glutamyl-L-lysyl-D-alanyl-D-alanine → ADP + Phosphate + H+ + Undecaprenyl-diphospho-N-acetylmuramoyl-(N-acetylglucosamine)-L-alanyl-D-isoglutaminyl-L-lysyl-D-alanyl-D-alanine in the cytosol_0. Undecaprenyl diphospho N acetylmuramoyl N acetylglucosamine L alanyl gamma D glutamyl L lysyl D alanyl D alanine ammonia ligase ADP forming (EC 6.3.5.-), encoded by Prevotella_bivia_DNF00320.RAST.CDS.732.
- H2O + Bactoprenyl diphosphate → Phosphate + 2 H+ + Undecaprenylphosphate in the cytosol_0. Undecaprenyl-diphosphate phosphohydrolase (EC 3.6.1.27), encoded by Prevotella_bivia_DNF00320.RAST.CDS.716.

Genes: Prevotella_bivia_DNF00320.RAST.CDS.180, Prevotella_bivia_DNF00320.RAST.CDS.175, Prevotella_bivia_DNF00320.RAST.CDS.732, Prevotella_bivia_DNF00320.RAST.CDS.989, Prevotella_bivia_DNF00320.RAST.CDS.1617, Prevotella_bivia_DNF00320.RAST.CDS.716

Subsystem: Peptidoglycan biosynthesis